# Cardiolipin Biosynthesis CL(16:1(9Z)/16:0/22:5(7Z,10Z,13Z,16Z,19Z)/16:0) (SMP0092988, PW094009)

Organism: Rattus norvegicus
Category: Metabolite Pathway / Metabolic

## Summary
Cardiolipin (CL) is an important component of the inner mitochondrial membrane where it constitutes about 20% of the total lipid composition. It is essential for the optimal function of numerous enzymes that are involved in mitochondrial energy metabolism (Wikipedia). Cardiolipin biosynthesis occurs mainly in the mitochondria, but there also exists an alternative synthesis route for CDP-diacylglycerol that takes place in the endoplasmic reticulum. This second route may supplement this pathway. All membrane-localized enzymes are coloured dark green in the image. First, dihydroxyacetone phosphate (or glycerone phosphate) from glycolysis is used by the cytosolic enzyme glycerol-3-phosphate dehydrogenase [NAD(+)] to synthesize sn-glycerol 3-phosphate. Second, the mitochondrial outer membrane enzyme glycerol-3-phosphate acyltransferase esterifies an acyl-group to the sn-1 position of sn-glycerol 3-phosphate to form 1-acyl-sn-glycerol 3-phosphate (lysophosphatidic acid or LPA). Third, the enzyme 1-acyl-sn-glycerol-3-phosphate acyltransferase converts LPA into phosphatidic acid (PA or 1,2-diacyl-sn-glycerol 3-phosphate) by esterifying an acyl-group to the sn-2 position of the glycerol backbone. PA is then transferred to the inner mitochondrial membrane to continue cardiolipin synthesis. Fourth, magnesium-dependent phosphatidate cytidylyltransferase catalyzes the conversion of PA into CDP-diacylglycerol. Fifth, CDP-diacylglycerol--glycerol-3-phosphate 3-phosphatidyltransferase synthesizes phosphatidylglycerophosphate (PGP). Sixth, phosphatidylglycerophosphatase and protein-tyrosine phosphatase dephosphorylates PGP to form phosphatidylglycerol (PG). Last, cardiolipin synthase catalyzes the synthesis of cardiolipin by transferring a phosphatidyl group from a second CDP-diacylglycerol to PG. It requires a divalent metal cation cofactor.

## Proteins
Phosphatidate cytidylyltransferase (Cds2, G3V8W2); Phosphatidylglycerophosphatase and protein-tyrosine phosphatase 1 (Ptpmt1, G3V7B6); CDP-diacylglycerol--glycerol-3-phosphate 3-phosphatidyltransferase (Pgs1, D4A5W8); Cardiolipin synthase (CMP-forming) (Crls1, Q5U2V5); Glycerol-3-phosphate dehydrogenase [NAD(+)] (Gpd1l, D3ZAP9); Glycerol-3-phosphate acyltransferase 2, mitochondrial (Gpat2, D3ZI76); 1-acylglycerol-3-phosphate O-acyltransferase 1

## Metabolites
CDP-DG(16:1(9Z)/16:0); CDP-DG(22:5(7Z,10Z,13Z,16Z,19Z)/16:0); CL(16:1(9Z)/16:0/22:5(7Z,10Z,13Z,16Z,19Z)/16:0); Coenzyme A; Cytidine monophosphate; Cytidine triphosphate; Dihydroxyacetone phosphate; Glycerol 3-phosphate; Hydrogen Ion; LPA(16:1(9Z)/0:0); NAD; NADH; PA(16:1(9Z)/16:0); PG(16:1(9Z)/16:0); PGP(16:1(9Z)/16:0); Palmitoleyl-CoA; Palmityl-CoA; Phosphate; Pyrophosphate; Water

## Steps
1. NADH + Dihydroxyacetone phosphate + Hydrogen Ion => NAD + Glycerol 3-phosphate; enzyme: Glycerol-3-phosphate dehydrogenase [NAD(+)], cytoplasmic (Gpd1l)
2. Palmitoleyl-CoA + Glycerol 3-phosphate => Coenzyme A + LPA(16:1(9Z)/0:0); enzyme: Glycerol-3-phosphate acyltransferase 2, mitochondrial (Gpat2)
3. LPA(16:1(9Z)/0:0) + Palmityl-CoA => Coenzyme A + PA(16:1(9Z)/16:0); enzyme: 1-acylglycerol-3-phosphate O-acyltransferase 1
4. Transport: PA(16:1(9Z)/16:0) [Mitochondrial Outer Membrane] => PA(16:1(9Z)/16:0) [Mitochondrial Inner Membrane]
5. Cytidine triphosphate + PA(16:1(9Z)/16:0) => CDP-DG(16:1(9Z)/16:0) + Pyrophosphate; enzyme: Phosphatidate cytidylyltransferase (Cds2); EC 2.7.7.41
6. CDP-DG(16:1(9Z)/16:0) + Glycerol 3-phosphate => Cytidine monophosphate + PGP(16:1(9Z)/16:0); enzyme: CDP-diacylglycerol--glycerol-3-phosphate 3-phosphatidyltransferase (Pgs1); EC 2.7.8.5
7. PGP(16:1(9Z)/16:0) + Water => PG(16:1(9Z)/16:0) + Phosphate; enzyme: Phosphatidylglycerophosphatase and protein-tyrosine phosphatase 1 (Ptpmt1)
8. PG(16:1(9Z)/16:0) + CDP-DG(22:5(7Z,10Z,13Z,16Z,19Z)/16:0) => CL(16:1(9Z)/16:0/22:5(7Z,10Z,13Z,16Z,19Z)/16:0) + Cytidine monophosphate; enzyme: Cardiolipin synthase (CMP-forming) (Crls1)

## Linked pathways
Glycolysis via Dihydroxyacetone phosphate

## References
PMID 15057822, PMID 22673903, PMID 15489334, PMID 15632090